# Degradation of aromatic compounds - Caldicellulosiruptor changbaiensis
KEGG pathway ccha01220
Organism: Caldicellulosiruptor changbaiensis (Prokaryotes > Bacteria > other Bacillota > Caldicellulosiruptor)
The steps and any description are KEGG's general ones. This genome's genes are matched to them by orthology.
Class: Pathway map

[Reactions]
1-Hydroxymethylnaphthalene => 1-Naphthaldehyde. 1-Hydroxymethylnaphthalene + NAD+ <=> 1-Naphthaldehyde + NADH + H+ (R06917, EC 1.1.1.1). Catalysed by alcohol dehydrogenase: ELD05_01885.
(2-Naphthyl)methanol => 2-Naphthaldehyde. (2-Naphthyl)methanol + NAD+ <=> 2-Naphthaldehyde + NADH + H+ (R06927, EC 1.1.1.1). Catalysed by alcohol dehydrogenase: ELD05_01885.
